Amino sugar and nucleotide sugar metabolism in Bifidobacteriaceae bacterium NR002
Subsystem of 2676754.3 (emmamglass/Gardnerella_Pangenome), a genome-scale metabolic model of Bifidobacteriaceae bacterium NR002. It holds 13 reactions and 11 genes.
The model file names no subsystems; reactions are grouped by the subsystem or pathway that their identifiers have in BiGG, VMH, KEGG or MetaCyc, so a group may be only a fragment of its pathway.
The model names genes by KEGG entries, such as gvg:HMPREF0421_20182. These are probably homologs, not this organism's own genes.

1. N-Acetyl-D-glucosamine-6-phosphate amidohydrolase, EC 3.5.1.25
   N-Acetyl-D-glucosamine 6-phosphate + H2O ⇌ Acetate + D-Glucosamine phosphate  (cytosol)
   Genes: gvg:HMPREF0421_20182

2. Phosphoglucosamine Mutase, EC 5.4.2.10
   D-Glucosamine phosphate ⇌ D-Glucosamine1-phosphate  (cytosol)
   Genes: gva:HMPREF0424_1148

3. Glucosamine-1-Phosphate N-Acetyltransferase, EC 2.3.1.157
   Acetyl-CoA + D-Glucosamine1-phosphate → CoA + H+ + N-Acetyl-D-glucosamine1-phosphate  (cytosol)
   Genes: gva:HMPREF0424_1013

4. Udp-N-Acetylglucosamine Diphosphorylase, EC 2.7.7.23
   N-Acetyl-D-glucosamine1-phosphate + UTP ⇌ PPi + UDP-N-acetylglucosamine  (cytosol)
   Genes: gva:HMPREF0424_1013

5. Phosphoenolpyruvate:Udp-N-Acetyl-D-Glucosamine 1-Carboxyvinyl-Transferase, EC 2.5.1.7
   UDP-N-acetylglucosamine + Phosphoenolpyruvate → UDP-N-acetylglucosamine enolpyruvate + Phosphate  (cytosol)
   Genes: gva:HMPREF0424_0206

6. UDP-N-acetylmuramate:NADP+ oxidoreductase, EC 1.1.1.158, 1.3.1.98
   UDP-MurNAc + NADP ⇌ NADPH + H+ + UDP-N-acetylglucosamine enolpyruvate  (cytosol)
   Genes: gva:HMPREF0424_0240

7. UDP-N-acetylmuramate:NADP+ oxidoreductase, EC 1.1.1.158, 1.3.1.98
   UDP-MurNAc + NAD ⇌ NADH + H+ + UDP-N-acetylglucosamine enolpyruvate  (cytosol)
   Genes: gva:HMPREF0424_0240

8. D-Glucosamine-6-Phosphate Aminohydrolase (Ketol Isomerizing), EC 3.5.99.6
   H2O + D-Glucosamine phosphate ⇌ NH3 + 6-O-phosphonato-beta-D-fructofuranose  (cytosol)
   Genes: gvh:HMPREF9231_0060

9. [1,4-(N-Acetyl-beta-D-glucosaminyl)]n glycanohydrolase, EC 3.2.1.14
   H2O ⇌ N-Acetyl-D-glucosaminide  (cytosol)
   Genes: edu:LIU_11700 or roc:HF520_08005

10. [1,4-(N-Acetyl-beta-D-glucosaminyl)]n glycanohydrolase, EC 3.2.1.14
   H2O → N-Acetyl-beta-D-glucosamine  (cytosol)
   Genes: edu:LIU_11700 or roc:HF520_08005

11. chitobiose N-acetylglucosaminohydrolase, EC 3.2.1.52
   Chitobiose + H2O ⇌ 2 N-Acetyl-beta-D-glucosamine  (cytosol)
   Genes: vig:BKP57_05100

12. N-Acetyl-D-glucosamine 6-phosphate 2-epimerase, EC 5.1.3.9
   N-Acetyl-D-glucosamine 6-phosphate ⇌ N-Acetylmannosamine 6-phosphate  (cytosol)
   Genes: gvg:HMPREF0421_20175

13. Udp-4-Deoxy-4-Formamido-L-Arabinose:Undecaprenyl-Phosphate 4-Deoxy-4-Formamido-L-Arabinosyltransferase, EC 2.4.2.-, 2.7.8.30
   UDP-L-Ara4FN + H+ + Undecaprenylphosphate ⇌ Undecaprenyl phosphate alpha-L-Ara4FN + UDP  (cytosol)
   Genes: dao:Desac_2864

Genes: gva:HMPREF0424_0206, gva:HMPREF0424_1148, gvg:HMPREF0421_20182, gva:HMPREF0424_0240, edu:LIU_11700, roc:HF520_08005, gvh:HMPREF9231_0060, gvg:HMPREF0421_20175, dao:Desac_2864, gva:HMPREF0424_1013, vig:BKP57_05100